Cardiolipin Biosynthesis CL(15:0/19:0/i-20:0/i-22:0) (PW305781)

Organism: Mus musculus
Category: Metabolic
Propagated by homology from PW223807

Description:
Cardiolipin (CL) is an important component of the inner mitochondrial membrane where it constitutes about 20% of the total lipid composition. It is essential for the optimal function of numerous enzymes that are involved in mitochondrial energy metabolism (Wikipedia). Cardiolipin biosynthesis occurs mainly in the mitochondria, but there also exists an alternative synthesis route for CDP-diacylglycerol that takes place in the endoplasmic reticulum. This second route may supplement this pathway. All membrane-localized enzymes are coloured dark green in the image. First, dihydroxyacetone phosphate (or glycerone phosphate) from glycolysis is used by the cytosolic enzyme glycerol-3-phosphate dehydrogenase [NAD(+)] to synthesize sn-glycerol 3-phosphate. Second, the mitochondrial outer membrane enzyme glycerol-3-phosphate acyltransferase esterifies an acyl-group to the sn-1 position of sn-glycerol 3-phosphate to form 1-acyl-sn-glycerol 3-phosphate (lysophosphatidic acid or LPA). Third, the enzyme 1-acyl-sn-glycerol-3-phosphate acyltransferase converts LPA into phosphatidic acid (PA or 1,2-diacyl-sn-glycerol 3-phosphate) by esterifying an acyl-group to the sn-2 position of the glycerol backbone. PA is then transferred to the inner mitochondrial membrane to continue cardiolipin synthesis. Fourth, magnesium-dependent phosphatidate cytidylyltransferase catalyzes the conversion of PA into CDP-diacylglycerol. Fifth, CDP-diacylglycerol--glycerol-3-phosphate 3-phosphatidyltransferase synthesizes phosphatidylglycerophosphate (PGP). Sixth, phosphatidylglycerophosphatase and protein-tyrosine phosphatase dephosphorylates PGP to form phosphatidylglycerol (PG). Last, cardiolipin synthase catalyzes the synthesis of cardiolipin by transferring a phosphatidyl group from a second CDP-diacylglycerol to PG. It requires a divalent metal cation cofactor.

Reactions among these elements:
1. Dihydroxyacetone phosphate + NADH => Glycerol 3-phosphate + NAD; enzyme: Glycerol-3-phosphate dehydrogenase [NAD(+)], cytoplasmic (Gpd1)
2. CDP-DG(15:0/15:0) + Glycerol 3-phosphate => PGP(15:0/15:0) + Cytidine monophosphate; enzyme: CDP-diacylglycerol--glycerol-3-phosphate 3-phosphatidyltransferase, mitochondrial

Proteins:
Glycerol-3-phosphate dehydrogenase [NAD(+)], cytoplasmic (Gpd1, P13707); Glycerol-3-phosphate dehydrogenase [NAD(+)], cytoplasmic (Gpd1, Q5DTS5); 1-Acyl-sn-glycerol-3-phosphate acyltransferase epsilon (Agpat5, Q9D1E8); 1-acyl-sn-glycerol-3-phosphate acyltransferase epsilon (Agpat5, Q8CGN6); Phosphatidate cytidylyltransferase 2 (Cds2, Q99L43); Phosphatidate cytidylyltransferase 2 (Cds2, Q6NSU1); CDP-diacylglycerol--glycerol-3-phosphate 3-phosphatidyltransferase, mitochondrial (Pgs1, Q8BHF7); CDP-diacylglycerol--glycerol-3-phosphate 3-phosphatidyltransferase, mitochondrial (Pgs1, Q8R4R7); Phosphatidylglycerophosphatase and protein-tyrosine phosphatase 1 (Ptpmt1, Q66GT5); Phosphatidylglycerophosphatase and protein-tyrosine phosphatase 1 (Ptpmt1, Q9D622); Glycerol-3-phosphate acyltransferase; Cardiolipin synthase

Genes in the diagram:
Gpam, Crls1

Metabolites:
CDP-DG(15:0/15:0); Coenzyme A; Cytidine monophosphate; Cytidine triphosphate; Dihydroxyacetone phosphate; Glycerol 3-phosphate; Hydrogen Ion; LysoPA(15:0/0:0); NAD; NADH; Oleoyl-CoA; PA(15:0/15:0); PG(16:0/16:0); PGP(15:0/15:0); Phosphate; Pyrophosphate; Tetradecanoyl-CoA ; Water